One subsystem of 2702.461 (emmamglass/bacterialvaginosis_interactions), a genome-scale metabolic model of Gardnerella vaginalis: 4 reactions and 3 genes.
The model file names no subsystems; reactions are grouped by the subsystem or pathway that their identifiers have in BiGG, VMH, KEGG or MetaCyc, so a group may be only a fragment of its pathway.
Gene identifiers with a prefix, such as phr:C6569_00880, appear to be sequence matches in KEGG and can belong to other species.

- Vanillin + H2O + NAD <-> Vanillate + NADH + 2 H+ in the cytosol. vanillin:NAD oxidoreductase (EC 1.2.1.67), encoded by phr:C6569_00880.
- Benzamide + H2O -> NH3 + Benzoate in the cytosol. Acylamide aminohydrolase (EC 3.5.1.4), encoded by lagg:B0E33_10030.
- Nitrobenzol + NADPH + H+ <-> Nitrosobenzene + H2O + NADP in the cytosol. nitrosobenzene:NADP+ oxidoreductase (EC 1.7.1.-), encoded by ag:AAK26512.
- NADPH + H+ + Nitrosobenzene <-> N-Hydroxyarylamine + NADP in the cytosol. hydroxylaminobenzene:NADP+ oxidoreductase (EC 1.7.1.-), encoded by ag:AAK26512.

Genes: phr:C6569_00880, lagg:B0E33_10030, ag:AAK26512

Subsystem: Aminobenzoate degradation